Organism: Homo sapiens

## Associated metabolites
PC(22:6(4Z,7Z,10Z,13Z,16Z,19Z)/22:6(5Z,7Z,10Z,13Z,16Z,19Z)-OH(4)); PC(22:6(4Z,7Z,10Z,13Z,16Z,19Z)/22:6(5Z,8E,10Z,13Z,15E,19Z)-2OH(7S, 17S)); PC(22:6(4Z,7Z,10Z,13Z,16Z,19Z)/5-iso PGF2VI); PC(22:6(4Z,7Z,10Z,13Z,16Z,19Z)/6 keto-PGF1alpha); PC(22:6(4Z,7Z,10Z,13Z,16Z,19Z)/LTE4); PC(22:6(4Z,7Z,10Z,13Z,16Z,19Z)/PGD1); PC(22:6(4Z,7Z,10Z,13Z,16Z,19Z)/PGD2); PC(22:6(4Z,7Z,10Z,13Z,16Z,19Z)/PGE1); PC(22:6(4Z,7Z,10Z,13Z,16Z,19Z)/PGE2); PC(22:6(4Z,7Z,10Z,13Z,16Z,19Z)/PGF1alpha); PC(22:6(4Z,7Z,10Z,13Z,16Z,19Z)/PGF2alpha); PC(22:6(4Z,7Z,10Z,13Z,16Z,19Z)/PGJ2); PC(22:6(4Z,7Z,10Z,13Z,16Z,19Z)/TXB2); PC(22:6(4Z,7Z,11E,13Z,15E,19Z)-2OH(10S,17)/14:0); PC(22:6(4Z,7Z,11E,13Z,15E,19Z)-2OH(10S,17)/14:1(9Z)); PC(22:6(4Z,7Z,11E,13Z,15E,19Z)-2OH(10S,17)/15:0); PC(22:6(4Z,7Z,11E,13Z,15E,19Z)-2OH(10S,17)/16:0); PC(22:6(4Z,7Z,11E,13Z,15E,19Z)-2OH(10S,17)/16:1(9Z)); PC(22:6(4Z,7Z,11E,13Z,15E,19Z)-2OH(10S,17)/17:0); PC(22:6(4Z,7Z,11E,13Z,15E,19Z)-2OH(10S,17)/18:0); PC(22:6(4Z,7Z,11E,13Z,15E,19Z)-2OH(10S,17)/18:1(11Z)); PC(22:6(4Z,7Z,11E,13Z,15E,19Z)-2OH(10S,17)/18:1(9Z)); PC(22:6(4Z,7Z,11E,13Z,15E,19Z)-2OH(10S,17)/18:2(9Z,12Z)); PC(22:6(4Z,7Z,11E,13Z,15E,19Z)-2OH(10S,17)/18:3(6Z,9Z,12Z)); PC(22:6(4Z,7Z,11E,13Z,15E,19Z)-2OH(10S,17)/18:3(9Z,12Z,15Z)); PC(22:6(4Z,7Z,11E,13Z,15E,19Z)-2OH(10S,17)/18:4(6Z,9Z,12Z,15Z)); PC(22:6(4Z,7Z,11E,13Z,15E,19Z)-2OH(10S,17)/20:0); PC(22:6(4Z,7Z,11E,13Z,15E,19Z)-2OH(10S,17)/20:1(11Z)); PC(22:6(4Z,7Z,11E,13Z,15E,19Z)-2OH(10S,17)/20:2(11Z,14Z)); PC(22:6(4Z,7Z,11E,13Z,15E,19Z)-2OH(10S,17)/20:3(5Z,8Z,11Z)); PC(22:6(4Z,7Z,11E,13Z,15E,19Z)-2OH(10S,17)/20:3(8Z,11Z,14Z)); PC(22:6(4Z,7Z,11E,13Z,15E,19Z)-2OH(10S,17)/20:4(5Z,8Z,11Z,14Z)); PC(22:6(4Z,7Z,11E,13Z,15E,19Z)-2OH(10S,17)/20:4(8Z,11Z,14Z,17Z)); PC(22:6(4Z,7Z,11E,13Z,15E,19Z)-2OH(10S,17)/20:5(5Z,8Z,11Z,14Z,17Z)); PC(22:6(4Z,7Z,11E,13Z,15E,19Z)-2OH(10S,17)/22:0); PC(22:6(4Z,7Z,11E,13Z,15E,19Z)-2OH(10S,17)/22:1(13Z)); PC(22:6(4Z,7Z,11E,13Z,15E,19Z)-2OH(10S,17)/22:2(13Z,16Z)); PC(22:6(4Z,7Z,11E,13Z,15E,19Z)-2OH(10S,17)/22:3(10Z,13Z,16Z)); PC(22:6(4Z,7Z,11E,13Z,15E,19Z)-2OH(10S,17)/22:4(7Z,10Z,13Z,16Z)); PC(22:6(4Z,7Z,11E,13Z,15E,19Z)-2OH(10S,17)/22:5(4Z,7Z,10Z,13Z,16Z)); PC(22:6(4Z,7Z,11E,13Z,15E,19Z)-2OH(10S,17)/22:5(7Z,10Z,13Z,16Z,19Z)); PC(22:6(4Z,7Z,11E,13Z,15E,19Z)-2OH(10S,17)/22:6(4Z,7Z,10Z,13Z,16Z,19Z)); PC(22:6(4Z,7Z,11E,13Z,15E,19Z)-2OH(10S,17)/24:0); PC(22:6(4Z,7Z,11E,13Z,15E,19Z)-2OH(10S,17)/24:1(15Z)); PC(22:6(4Z,7Z,11E,13Z,15E,19Z)-2OH(10S,17)/2:0); PC(22:6(4Z,7Z,11E,13Z,15E,19Z)-2OH(10S,17)/DiMe(11,3)); PC(22:6(4Z,7Z,11E,13Z,15E,19Z)-2OH(10S,17)/DiMe(11,5)); PC(22:6(4Z,7Z,11E,13Z,15E,19Z)-2OH(10S,17)/DiMe(13,5)); PC(22:6(4Z,7Z,11E,13Z,15E,19Z)-2OH(10S,17)/DiMe(9,3)); PC(22:6(4Z,7Z,11E,13Z,15E,19Z)-2OH(10S,17)/DiMe(9,5)); PC(22:6(4Z,7Z,11E,13Z,15E,19Z)-2OH(10S,17)/P-16:0); PC(22:6(4Z,7Z,11E,13Z,15E,19Z)-2OH(10S,17)/P-18:0); PC(22:6(4Z,7Z,11E,13Z,15E,19Z)-2OH(10S,17)/P-18:1(11Z)); PC(22:6(4Z,7Z,11E,13Z,15E,19Z)-2OH(10S,17)/P-18:1(9Z)); PC(22:6(4Z,8Z,10Z,13Z,16Z,19Z)-OH(7)/14:0); PC(22:6(4Z,8Z,10Z,13Z,16Z,19Z)-OH(7)/14:1(9Z)); PC(22:6(4Z,8Z,10Z,13Z,16Z,19Z)-OH(7)/15:0); PC(22:6(4Z,8Z,10Z,13Z,16Z,19Z)-OH(7)/16:0); PC(22:6(4Z,8Z,10Z,13Z,16Z,19Z)-OH(7)/16:1(9Z)); PC(22:6(4Z,8Z,10Z,13Z,16Z,19Z)-OH(7)/17:0); PC(22:6(4Z,8Z,10Z,13Z,16Z,19Z)-OH(7)/18:0); PC(22:6(4Z,8Z,10Z,13Z,16Z,19Z)-OH(7)/18:1(11Z)); PC(22:6(4Z,8Z,10Z,13Z,16Z,19Z)-OH(7)/18:1(9Z)); PC(22:6(4Z,8Z,10Z,13Z,16Z,19Z)-OH(7)/18:2(9Z,12Z)); PC(22:6(4Z,8Z,10Z,13Z,16Z,19Z)-OH(7)/18:3(6Z,9Z,12Z)); PC(22:6(4Z,8Z,10Z,13Z,16Z,19Z)-OH(7)/18:3(9Z,12Z,15Z)); PC(22:6(4Z,8Z,10Z,13Z,16Z,19Z)-OH(7)/18:4(6Z,9Z,12Z,15Z)); PC(22:6(4Z,8Z,10Z,13Z,16Z,19Z)-OH(7)/20:0); PC(22:6(4Z,8Z,10Z,13Z,16Z,19Z)-OH(7)/20:1(11Z)); PC(22:6(4Z,8Z,10Z,13Z,16Z,19Z)-OH(7)/20:2(11Z,14Z)); PC(22:6(4Z,8Z,10Z,13Z,16Z,19Z)-OH(7)/20:3(5Z,8Z,11Z)); PC(22:6(4Z,8Z,10Z,13Z,16Z,19Z)-OH(7)/20:3(8Z,11Z,14Z)); PC(22:6(4Z,8Z,10Z,13Z,16Z,19Z)-OH(7)/20:4(5Z,8Z,11Z,14Z)); PC(22:6(4Z,8Z,10Z,13Z,16Z,19Z)-OH(7)/20:4(8Z,11Z,14Z,17Z)); PC(22:6(4Z,8Z,10Z,13Z,16Z,19Z)-OH(7)/20:5(5Z,8Z,11Z,14Z,17Z)); PC(22:6(4Z,8Z,10Z,13Z,16Z,19Z)-OH(7)/22:0); PC(22:6(4Z,8Z,10Z,13Z,16Z,19Z)-OH(7)/22:1(13Z)); PC(22:6(4Z,8Z,10Z,13Z,16Z,19Z)-OH(7)/22:2(13Z,16Z)); PC(22:6(4Z,8Z,10Z,13Z,16Z,19Z)-OH(7)/22:3(10Z,13Z,16Z)); PC(22:6(4Z,8Z,10Z,13Z,16Z,19Z)-OH(7)/22:4(7Z,10Z,13Z,16Z)); PC(22:6(4Z,8Z,10Z,13Z,16Z,19Z)-OH(7)/22:5(4Z,7Z,10Z,13Z,16Z)); PC(22:6(4Z,8Z,10Z,13Z,16Z,19Z)-OH(7)/22:5(7Z,10Z,13Z,16Z,19Z)); PC(22:6(4Z,8Z,10Z,13Z,16Z,19Z)-OH(7)/22:6(4Z,7Z,10Z,13Z,16Z,19Z)); PC(22:6(4Z,8Z,10Z,13Z,16Z,19Z)-OH(7)/24:0); PC(22:6(4Z,8Z,10Z,13Z,16Z,19Z)-OH(7)/24:1(15Z)); PC(22:6(4Z,8Z,10Z,13Z,16Z,19Z)-OH(7)/2:0); PC(22:6(4Z,8Z,10Z,13Z,16Z,19Z)-OH(7)/DiMe(11,3)); PC(22:6(4Z,8Z,10Z,13Z,16Z,19Z)-OH(7)/DiMe(11,5)); PC(22:6(4Z,8Z,10Z,13Z,16Z,19Z)-OH(7)/DiMe(13,5)); PC(22:6(4Z,8Z,10Z,13Z,16Z,19Z)-OH(7)/DiMe(9,3)); PC(22:6(4Z,8Z,10Z,13Z,16Z,19Z)-OH(7)/DiMe(9,5)); PC(22:6(4Z,8Z,10Z,13Z,16Z,19Z)-OH(7)/P-16:0); PC(22:6(4Z,8Z,10Z,13Z,16Z,19Z)-OH(7)/P-18:0); PC(22:6(4Z,8Z,10Z,13Z,16Z,19Z)-OH(7)/P-18:1(11Z)); PC(22:6(4Z,8Z,10Z,13Z,16Z,19Z)-OH(7)/P-18:1(9Z)); PC(22:6(5Z,7Z,10Z,13Z,16Z,19Z)-OH(4)/14:0); PC(22:6(5Z,7Z,10Z,13Z,16Z,19Z)-OH(4)/14:1(9Z)); PC(22:6(5Z,7Z,10Z,13Z,16Z,19Z)-OH(4)/15:0); PC(22:6(5Z,7Z,10Z,13Z,16Z,19Z)-OH(4)/16:0); PC(22:6(5Z,7Z,10Z,13Z,16Z,19Z)-OH(4)/16:1(9Z)); PC(22:6(5Z,7Z,10Z,13Z,16Z,19Z)-OH(4)/17:0); PC(22:6(5Z,7Z,10Z,13Z,16Z,19Z)-OH(4)/18:0); PC(22:6(5Z,7Z,10Z,13Z,16Z,19Z)-OH(4)/18:1(11Z)); PC(22:6(5Z,7Z,10Z,13Z,16Z,19Z)-OH(4)/18:1(9Z)); PC(22:6(5Z,7Z,10Z,13Z,16Z,19Z)-OH(4)/18:2(9Z,12Z)); PC(22:6(5Z,7Z,10Z,13Z,16Z,19Z)-OH(4)/18:3(6Z,9Z,12Z)); PC(22:6(5Z,7Z,10Z,13Z,16Z,19Z)-OH(4)/18:3(9Z,12Z,15Z)); PC(22:6(5Z,7Z,10Z,13Z,16Z,19Z)-OH(4)/18:4(6Z,9Z,12Z,15Z)); PC(22:6(5Z,7Z,10Z,13Z,16Z,19Z)-OH(4)/20:0); PC(22:6(5Z,7Z,10Z,13Z,16Z,19Z)-OH(4)/20:1(11Z)); PC(22:6(5Z,7Z,10Z,13Z,16Z,19Z)-OH(4)/20:2(11Z,14Z)); PC(22:6(5Z,7Z,10Z,13Z,16Z,19Z)-OH(4)/20:3(5Z,8Z,11Z)); PC(22:6(5Z,7Z,10Z,13Z,16Z,19Z)-OH(4)/20:3(8Z,11Z,14Z)); PC(22:6(5Z,7Z,10Z,13Z,16Z,19Z)-OH(4)/20:4(5Z,8Z,11Z,14Z)); PC(22:6(5Z,7Z,10Z,13Z,16Z,19Z)-OH(4)/20:4(8Z,11Z,14Z,17Z)); PC(22:6(5Z,7Z,10Z,13Z,16Z,19Z)-OH(4)/20:5(5Z,8Z,11Z,14Z,17Z)); PC(22:6(5Z,7Z,10Z,13Z,16Z,19Z)-OH(4)/22:0); PC(22:6(5Z,7Z,10Z,13Z,16Z,19Z)-OH(4)/22:1(13Z)); PC(22:6(5Z,7Z,10Z,13Z,16Z,19Z)-OH(4)/22:2(13Z,16Z)); PC(22:6(5Z,7Z,10Z,13Z,16Z,19Z)-OH(4)/22:3(10Z,13Z,16Z)); PC(22:6(5Z,7Z,10Z,13Z,16Z,19Z)-OH(4)/22:4(7Z,10Z,13Z,16Z)); PC(22:6(5Z,7Z,10Z,13Z,16Z,19Z)-OH(4)/22:5(4Z,7Z,10Z,13Z,16Z)); PC(22:6(5Z,7Z,10Z,13Z,16Z,19Z)-OH(4)/22:5(7Z,10Z,13Z,16Z,19Z)); PC(22:6(5Z,7Z,10Z,13Z,16Z,19Z)-OH(4)/22:6(4Z,7Z,10Z,13Z,16Z,19Z)); PC(22:6(5Z,7Z,10Z,13Z,16Z,19Z)-OH(4)/24:0); PC(22:6(5Z,7Z,10Z,13Z,16Z,19Z)-OH(4)/24:1(15Z)); PC(22:6(5Z,7Z,10Z,13Z,16Z,19Z)-OH(4)/2:0); PC(22:6(5Z,7Z,10Z,13Z,16Z,19Z)-OH(4)/DiMe(11,3)); PC(22:6(5Z,7Z,10Z,13Z,16Z,19Z)-OH(4)/DiMe(11,5)); PC(22:6(5Z,7Z,10Z,13Z,16Z,19Z)-OH(4)/DiMe(13,5)); PC(22:6(5Z,7Z,10Z,13Z,16Z,19Z)-OH(4)/DiMe(9,3)); PC(22:6(5Z,7Z,10Z,13Z,16Z,19Z)-OH(4)/DiMe(9,5)); PC(22:6(5Z,7Z,10Z,13Z,16Z,19Z)-OH(4)/P-16:0); PC(22:6(5Z,7Z,10Z,13Z,16Z,19Z)-OH(4)/P-18:0); PC(22:6(5Z,7Z,10Z,13Z,16Z,19Z)-OH(4)/P-18:1(11Z)); PC(22:6(5Z,7Z,10Z,13Z,16Z,19Z)-OH(4)/P-18:1(9Z)); PC(22:6(5Z,8E,10Z,13Z,15E,19Z)-2OH(7S, 17S)/14:0); PC(22:6(5Z,8E,10Z,13Z,15E,19Z)-2OH(7S, 17S)/14:1(9Z)); PC(22:6(5Z,8E,10Z,13Z,15E,19Z)-2OH(7S, 17S)/15:0); PC(22:6(5Z,8E,10Z,13Z,15E,19Z)-2OH(7S, 17S)/16:0); PC(22:6(5Z,8E,10Z,13Z,15E,19Z)-2OH(7S, 17S)/16:1(9Z)); PC(22:6(5Z,8E,10Z,13Z,15E,19Z)-2OH(7S, 17S)/17:0); PC(22:6(5Z,8E,10Z,13Z,15E,19Z)-2OH(7S, 17S)/18:0); PC(22:6(5Z,8E,10Z,13Z,15E,19Z)-2OH(7S, 17S)/18:1(11Z)); PC(22:6(5Z,8E,10Z,13Z,15E,19Z)-2OH(7S, 17S)/18:1(9Z)); PC(22:6(5Z,8E,10Z,13Z,15E,19Z)-2OH(7S, 17S)/18:2(9Z,12Z)); PC(22:6(5Z,8E,10Z,13Z,15E,19Z)-2OH(7S, 17S)/18:3(6Z,9Z,12Z)); PC(22:6(5Z,8E,10Z,13Z,15E,19Z)-2OH(7S, 17S)/18:3(9Z,12Z,15Z)); PC(22:6(5Z,8E,10Z,13Z,15E,19Z)-2OH(7S, 17S)/18:4(6Z,9Z,12Z,15Z)); PC(22:6(5Z,8E,10Z,13Z,15E,19Z)-2OH(7S, 17S)/20:0); PC(22:6(5Z,8E,10Z,13Z,15E,19Z)-2OH(7S, 17S)/20:1(11Z)); PC(22:6(5Z,8E,10Z,13Z,15E,19Z)-2OH(7S, 17S)/20:2(11Z,14Z)); PC(22:6(5Z,8E,10Z,13Z,15E,19Z)-2OH(7S, 17S)/20:3(5Z,8Z,11Z)); PC(22:6(5Z,8E,10Z,13Z,15E,19Z)-2OH(7S, 17S)/20:3(8Z,11Z,14Z)); PC(22:6(5Z,8E,10Z,13Z,15E,19Z)-2OH(7S, 17S)/20:4(5Z,8Z,11Z,14Z)); PC(22:6(5Z,8E,10Z,13Z,15E,19Z)-2OH(7S, 17S)/20:4(8Z,11Z,14Z,17Z)); PC(22:6(5Z,8E,10Z,13Z,15E,19Z)-2OH(7S, 17S)/20:5(5Z,8Z,11Z,14Z,17Z)); PC(22:6(5Z,8E,10Z,13Z,15E,19Z)-2OH(7S, 17S)/22:0); PC(22:6(5Z,8E,10Z,13Z,15E,19Z)-2OH(7S, 17S)/22:1(13Z)); PC(22:6(5Z,8E,10Z,13Z,15E,19Z)-2OH(7S, 17S)/22:2(13Z,16Z)); PC(22:6(5Z,8E,10Z,13Z,15E,19Z)-2OH(7S, 17S)/22:3(10Z,13Z,16Z)); PC(22:6(5Z,8E,10Z,13Z,15E,19Z)-2OH(7S, 17S)/22:4(7Z,10Z,13Z,16Z)); PC(22:6(5Z,8E,10Z,13Z,15E,19Z)-2OH(7S, 17S)/22:5(4Z,7Z,10Z,13Z,16Z)); PC(22:6(5Z,8E,10Z,13Z,15E,19Z)-2OH(7S, 17S)/22:5(7Z,10Z,13Z,16Z,19Z)); PC(22:6(5Z,8E,10Z,13Z,15E,19Z)-2OH(7S, 17S)/22:6(4Z,7Z,10Z,13Z,16Z,19Z)); PC(22:6(5Z,8E,10Z,13Z,15E,19Z)-2OH(7S, 17S)/24:0); PC(22:6(5Z,8E,10Z,13Z,15E,19Z)-2OH(7S, 17S)/24:1(15Z)); PC(22:6(5Z,8E,10Z,13Z,15E,19Z)-2OH(7S, 17S)/2:0); PC(22:6(5Z,8E,10Z,13Z,15E,19Z)-2OH(7S, 17S)/DiMe(11,3)); PC(22:6(5Z,8E,10Z,13Z,15E,19Z)-2OH(7S, 17S)/DiMe(11,5)); PC(22:6(5Z,8E,10Z,13Z,15E,19Z)-2OH(7S, 17S)/DiMe(13,5)); PC(22:6(5Z,8E,10Z,13Z,15E,19Z)-2OH(7S, 17S)/DiMe(9,3)); PC(22:6(5Z,8E,10Z,13Z,15E,19Z)-2OH(7S, 17S)/DiMe(9,5)); PC(22:6(5Z,8E,10Z,13Z,15E,19Z)-2OH(7S, 17S)/P-16:0); PC(22:6(5Z,8E,10Z,13Z,15E,19Z)-2OH(7S, 17S)/P-18:0); PC(22:6(5Z,8E,10Z,13Z,15E,19Z)-2OH(7S, 17S)/P-18:1(11Z)); PC(22:6(5Z,8E,10Z,13Z,15E,19Z)-2OH(7S, 17S)/P-18:1(9Z)); PC(24:0/18:1(12Z)-2OH(9,10)); PC(24:0/18:1(12Z)-O(9S,10R)); PC(24:0/18:1(9Z)-O(12,13)); PC(24:0/18:2(10E,12Z)+=O(9)); PC(24:0/18:2(9Z,11E)+=O(13)); PC(24:0/18:3(10,12,15)-OH(9)); PC(24:0/18:3(9,11,15)-OH(13)); PC(24:0/20:3(5Z,11Z,14Z)-O(8,9)); PC(24:0/20:3(5Z,8Z,11Z)-O(14R,15S)); PC(24:0/20:3(5Z,8Z,14Z)-O(11S,12R)); PC(24:0/20:3(6,8,11)-OH(5)); PC(24:0/20:3(8Z,11Z,14Z)-2OH(5,6)); PC(24:0/20:3(8Z,11Z,14Z)-O(5,6)); PC(24:0/20:4(5E,8Z,12Z,14Z)-OH(11R)); PC(24:0/20:4(5Z,7E,11Z,14Z)-OH(9)); PC(24:0/20:4(5Z,8Z,10E,14Z)-OH(12S)); PC(24:0/20:4(5Z,8Z,11Z,13E)+=O(15)); PC(24:0/20:4(5Z,8Z,11Z,13E)-OH(15S)); PC(24:0/20:4(5Z,8Z,11Z,14Z)-OH(16R)); PC(24:0/20:4(5Z,8Z,11Z,14Z)-OH(17)); PC(24:0/20:4(5Z,8Z,11Z,14Z)-OH(18R)); PC(24:0/20:4(5Z,8Z,11Z,14Z)-OH(19S)); PC(24:0/20:4(5Z,8Z,11Z,14Z)-OH(20)); PC(24:0/20:4(6E,8Z,11Z,13E)-2OH(5S,15S)); PC(24:0/20:4(6E,8Z,11Z,14Z)+=O(5)); PC(24:0/20:4(6E,8Z,11Z,14Z)-OH(5S)); PC(24:0/20:4(6Z,8E,10E,14Z)-2OH(5S,12R)); PC(24:0/20:4(7E,9E,11Z,13E)-3OH(5S,6R,15S)); PC(24:0/20:4(8Z,11Z,14Z,17Z)-2OH(5S,6R)); PC(24:0/20:5(5Z,8Z,10E,14Z,17Z)-OH(12)); PC(24:0/20:5(5Z,8Z,11Z,14Z,16E)-OH(18)); PC(24:0/20:5(5Z,8Z,11Z,14Z,16E)-OH(18R)); PC(24:0/20:5(6E,8Z,11Z,14Z,17Z)-OH(5)); PC(24:0/20:5(7Z,9Z,11E,13E,17Z)-3OH(5,6,15)); PC(24:0/22:5(4Z,7Z,10Z,13Z,19Z)-O(16,17)); PC(24:0/22:6(4Z,7Z,10Z,12E,16Z,19Z)-OH(14)); PC(24:0/22:6(4Z,7Z,10Z,13E,15E,19Z)-OH(17)); PC(24:0/22:6(4Z,7Z,11E,13Z,15E,19Z)-2OH(10S,17)); PC(24:0/22:6(4Z,8Z,10Z,13Z,16Z,19Z)-OH(7)); PC(24:0/22:6(5Z,7Z,10Z,13Z,16Z,19Z)-OH(4)); PC(24:0/22:6(5Z,8E,10Z,13Z,15E,19Z)-2OH(7S, 17S)); PC(24:0/5-iso PGF2VI); PC(24:0/6 keto-PGF1alpha); PC(24:0/LTE4); PC(24:0/PGD1); PC(24:0/PGD2); PC(24:0/PGE1); PC(24:0/PGE2); PC(24:0/PGF1alpha); PC(24:0/PGF2alpha); PC(24:0/PGJ2); PC(24:0/TXB2); PC(24:1(15Z)/18:1(12Z)-2OH(9,10)); PC(24:1(15Z)/18:1(12Z)-O(9S,10R)); PC(24:1(15Z)/18:1(9Z)-O(12,13)); PC(24:1(15Z)/18:2(10E,12Z)+=O(9)); PC(24:1(15Z)/18:2(9Z,11E)+=O(13)); PC(24:1(15Z)/18:3(10,12,15)-OH(9)); PC(24:1(15Z)/18:3(9,11,15)-OH(13)); PC(24:1(15Z)/20:3(5Z,11Z,14Z)-O(8,9)); PC(24:1(15Z)/20:3(5Z,8Z,11Z)-O(14R,15S)); PC(24:1(15Z)/20:3(5Z,8Z,14Z)-O(11S,12R)); PC(24:1(15Z)/20:3(6,8,11)-OH(5)); PC(24:1(15Z)/20:3(8Z,11Z,14Z)-2OH(5,6)); PC(24:1(15Z)/20:3(8Z,11Z,14Z)-O(5,6)); PC(24:1(15Z)/20:4(5E,8Z,12Z,14Z)-OH(11R)); PC(24:1(15Z)/20:4(5Z,7E,11Z,14Z)-OH(9)); PC(24:1(15Z)/20:4(5Z,8Z,10E,14Z)-OH(12S)); PC(24:1(15Z)/20:4(5Z,8Z,11Z,13E)+=O(15)); PC(24:1(15Z)/20:4(5Z,8Z,11Z,13E)-OH(15S)); PC(24:1(15Z)/20:4(5Z,8Z,11Z,14Z)-OH(16R)); PC(24:1(15Z)/20:4(5Z,8Z,11Z,14Z)-OH(17)); PC(24:1(15Z)/20:4(5Z,8Z,11Z,14Z)-OH(18R)); PC(24:1(15Z)/20:4(5Z,8Z,11Z,14Z)-OH(19S)); PC(24:1(15Z)/20:4(5Z,8Z,11Z,14Z)-OH(20)); PC(24:1(15Z)/20:4(6E,8Z,11Z,13E)-2OH(5S,15S)); PC(24:1(15Z)/20:4(6E,8Z,11Z,14Z)+=O(5)); PC(24:1(15Z)/20:4(6E,8Z,11Z,14Z)-OH(5S)); PC(24:1(15Z)/20:4(6Z,8E,10E,14Z)-2OH(5S,12R)); PC(24:1(15Z)/20:4(7E,9E,11Z,13E)-3OH(5S,6R,15S)); PC(24:1(15Z)/20:4(8Z,11Z,14Z,17Z)-2OH(5S,6R)); PC(24:1(15Z)/20:5(5Z,8Z,10E,14Z,17Z)-OH(12)); PC(24:1(15Z)/20:5(5Z,8Z,11Z,14Z,16E)-OH(18)); PC(24:1(15Z)/20:5(5Z,8Z,11Z,14Z,16E)-OH(18R)); PC(24:1(15Z)/20:5(6E,8Z,11Z,14Z,17Z)-OH(5)); PC(24:1(15Z)/20:5(7Z,9Z,11E,13E,17Z)-3OH(5,6,15)); PC(24:1(15Z)/22:5(4Z,7Z,10Z,13Z,19Z)-O(16,17)); PC(24:1(15Z)/22:6(4Z,7Z,10Z,12E,16Z,19Z)-OH(14)); PC(24:1(15Z)/22:6(4Z,7Z,10Z,13E,15E,19Z)-OH(17)); PC(24:1(15Z)/22:6(4Z,7Z,11E,13Z,15E,19Z)-2OH(10S,17)); PC(24:1(15Z)/22:6(4Z,8Z,10Z,13Z,16Z,19Z)-OH(7)); PC(24:1(15Z)/22:6(5Z,7Z,10Z,13Z,16Z,19Z)-OH(4)); PC(24:1(15Z)/22:6(5Z,8E,10Z,13Z,15E,19Z)-2OH(7S, 17S)); PC(24:1(15Z)/5-iso PGF2VI); PC(24:1(15Z)/6 keto-PGF1alpha); PC(24:1(15Z)/LTE4); PC(24:1(15Z)/PGD1); PC(24:1(15Z)/PGD2); PC(24:1(15Z)/PGE1); PC(24:1(15Z)/PGE2); PC(24:1(15Z)/PGF1alpha); PC(24:1(15Z)/PGF2alpha); PC(24:1(15Z)/PGJ2); PC(24:1(15Z)/TXB2); PC(2:0/18:1(12Z)-2OH(9,10)); PC(2:0/18:1(12Z)-O(9S,10R)); PC(2:0/18:1(9Z)-O(12,13)); PC(2:0/18:2(10E,12Z)+=O(9)); PC(2:0/18:2(9Z,11E)+=O(13)); PC(2:0/18:3(10,12,15)-OH(9)); PC(2:0/18:3(9,11,15)-OH(13)); PC(2:0/20:3(5Z,11Z,14Z)-O(8,9)); PC(2:0/20:3(5Z,8Z,11Z)-O(14R,15S)); PC(2:0/20:3(5Z,8Z,14Z)-O(11S,12R)); PC(2:0/20:3(6,8,11)-OH(5)); PC(2:0/20:3(8Z,11Z,14Z)-2OH(5,6)); PC(2:0/20:3(8Z,11Z,14Z)-O(5,6)); PC(2:0/20:4(5E,8Z,12Z,14Z)-OH(11R)); PC(2:0/20:4(5Z,7E,11Z,14Z)-OH(9)); PC(2:0/20:4(5Z,8Z,10E,14Z)-OH(12S)); PC(2:0/20:4(5Z,8Z,11Z,13E)+=O(15)); PC(2:0/20:4(5Z,8Z,11Z,13E)-OH(15S)); PC(2:0/20:4(5Z,8Z,11Z,14Z)-OH(16R)); PC(2:0/20:4(5Z,8Z,11Z,14Z)-OH(17)); PC(2:0/20:4(5Z,8Z,11Z,14Z)-OH(18R)); PC(2:0/20:4(5Z,8Z,11Z,14Z)-OH(19S)); PC(2:0/20:4(5Z,8Z,11Z,14Z)-OH(20)); PC(2:0/20:4(6E,8Z,11Z,13E)-2OH(5S,15S)); PC(2:0/20:4(6E,8Z,11Z,14Z)+=O(5)); PC(2:0/20:4(6E,8Z,11Z,14Z)-OH(5S)); PC(2:0/20:4(6Z,8E,10E,14Z)-2OH(5S,12R)); PC(2:0/20:4(7E,9E,11Z,13E)-3OH(5S,6R,15S)); PC(2:0/20:4(8Z,11Z,14Z,17Z)-2OH(5S,6R)); PC(2:0/20:5(5Z,8Z,10E,14Z,17Z)-OH(12)); PC(2:0/20:5(5Z,8Z,11Z,14Z,16E)-OH(18)); PC(2:0/20:5(5Z,8Z,11Z,14Z,16E)-OH(18R)); PC(2:0/20:5(6E,8Z,11Z,14Z,17Z)-OH(5)); PC(2:0/20:5(7Z,9Z,11E,13E,17Z)-3OH(5,6,15)); PC(2:0/22:5(4Z,7Z,10Z,13Z,19Z)-O(16,17)); PC(2:0/22:6(4Z,7Z,10Z,12E,16Z,19Z)-OH(14)); PC(2:0/22:6(4Z,7Z,10Z,13E,15E,19Z)-OH(17)); PC(2:0/22:6(4Z,7Z,11E,13Z,15E,19Z)-2OH(10S,17)); PC(2:0/22:6(4Z,8Z,10Z,13Z,16Z,19Z)-OH(7)); PC(2:0/22:6(5Z,7Z,10Z,13Z,16Z,19Z)-OH(4)); PC(2:0/22:6(5Z,8E,10Z,13Z,15E,19Z)-2OH(7S, 17S)); PC(2:0/5-iso PGF2VI); PC(2:0/6 keto-PGF1alpha); PC(2:0/LTE4); PC(2:0/PGD1); PC(2:0/PGD2); PC(2:0/PGE1); PC(2:0/PGE2); PC(2:0/PGF1alpha); PC(2:0/PGF2alpha); PC(2:0/PGJ2); PC(2:0/TXB2); PC(5-iso PGF2VI/14:0); PC(5-iso PGF2VI/14:1(9Z)); PC(5-iso PGF2VI/15:0); PC(5-iso PGF2VI/16:0); PC(5-iso PGF2VI/16:1(9Z)); PC(5-iso PGF2VI/17:0); PC(5-iso PGF2VI/18:0); PC(5-iso PGF2VI/18:1(11Z)); PC(5-iso PGF2VI/18:1(9Z)); PC(5-iso PGF2VI/18:2(9Z,12Z)); PC(5-iso PGF2VI/18:3(6Z,9Z,12Z)); PC(5-iso PGF2VI/18:3(9Z,12Z,15Z)); PC(5-iso PGF2VI/18:4(6Z,9Z,12Z,15Z)); PC(5-iso PGF2VI/20:0); PC(5-iso PGF2VI/20:1(11Z)); PC(5-iso PGF2VI/20:2(11Z,14Z)); PC(5-iso PGF2VI/20:3(5Z,8Z,11Z)); PC(5-iso PGF2VI/20:3(8Z,11Z,14Z)); PC(5-iso PGF2VI/20:4(5Z,8Z,11Z,14Z)); PC(5-iso PGF2VI/20:4(8Z,11Z,14Z,17Z)); PC(5-iso PGF2VI/20:5(5Z,8Z,11Z,14Z,17Z)); PC(5-iso PGF2VI/22:0); PC(5-iso PGF2VI/22:1(13Z)); PC(5-iso PGF2VI/22:2(13Z,16Z)); PC(5-iso PGF2VI/22:3(10Z,13Z,16Z)); PC(5-iso PGF2VI/22:4(7Z,10Z,13Z,16Z)); PC(5-iso PGF2VI/22:5(4Z,7Z,10Z,13Z,16Z)); PC(5-iso PGF2VI/22:5(7Z,10Z,13Z,16Z,19Z)); PC(5-iso PGF2VI/22:6(4Z,7Z,10Z,13Z,16Z,19Z)); PC(5-iso PGF2VI/24:0); PC(5-iso PGF2VI/24:1(15Z)); PC(5-iso PGF2VI/2:0); PC(5-iso PGF2VI/DiMe(11,3)); PC(5-iso PGF2VI/DiMe(11,5)); PC(5-iso PGF2VI/DiMe(13,5)); PC(5-iso PGF2VI/DiMe(9,3)); PC(5-iso PGF2VI/DiMe(9,5)); PC(5-iso PGF2VI/P-16:0); PC(5-iso PGF2VI/P-18:0); PC(5-iso PGF2VI/P-18:1(11Z)); PC(5-iso PGF2VI/P-18:1(9Z)); PC(6 keto-PGF1alpha/14:0); PC(6 keto-PGF1alpha/14:1(9Z)); PC(6 keto-PGF1alpha/15:0); PC(6 keto-PGF1alpha/16:0); PC(6 keto-PGF1alpha/16:1(9Z)); PC(6 keto-PGF1alpha/17:0); PC(6 keto-PGF1alpha/18:0); PC(6 keto-PGF1alpha/18:1(11Z)); PC(6 keto-PGF1alpha/18:1(9Z)); PC(6 keto-PGF1alpha/18:2(9Z,12Z)); PC(6 keto-PGF1alpha/18:3(6Z,9Z,12Z)); PC(6 keto-PGF1alpha/18:3(9Z,12Z,15Z)); PC(6 keto-PGF1alpha/18:4(6Z,9Z,12Z,15Z)); PC(6 keto-PGF1alpha/20:0); PC(6 keto-PGF1alpha/20:1(11Z)); PC(6 keto-PGF1alpha/20:2(11Z,14Z)); PC(6 keto-PGF1alpha/20:3(5Z,8Z,11Z)); PC(6 keto-PGF1alpha/20:3(8Z,11Z,14Z)); PC(6 keto-PGF1alpha/20:4(5Z,8Z,11Z,14Z)); PC(6 keto-PGF1alpha/20:4(8Z,11Z,14Z,17Z)); PC(6 keto-PGF1alpha/20:5(5Z,8Z,11Z,14Z,17Z)); PC(6 keto-PGF1alpha/22:0); PC(6 keto-PGF1alpha/22:1(13Z)); PC(6 keto-PGF1alpha/22:2(13Z,16Z)); PC(6 keto-PGF1alpha/22:3(10Z,13Z,16Z)); PC(6 keto-PGF1alpha/22:4(7Z,10Z,13Z,16Z)); PC(6 keto-PGF1alpha/22:5(4Z,7Z,10Z,13Z,16Z)); PC(6 keto-PGF1alpha/22:5(7Z,10Z,13Z,16Z,19Z)); PC(6 keto-PGF1alpha/22:6(4Z,7Z,10Z,13Z,16Z,19Z)); PC(6 keto-PGF1alpha/24:0); PC(6 keto-PGF1alpha/24:1(15Z)); PC(6 keto-PGF1alpha/2:0); PC(6 keto-PGF1alpha/DiMe(11,3)); PC(6 keto-PGF1alpha/DiMe(11,5)); PC(6 keto-PGF1alpha/DiMe(13,5)); PC(6 keto-PGF1alpha/DiMe(9,3)); PC(6 keto-PGF1alpha/DiMe(9,5)); PC(6 keto-PGF1alpha/P-16:0); PC(6 keto-PGF1alpha/P-18:0); PC(6 keto-PGF1alpha/P-18:1(11Z)); PC(6 keto-PGF1alpha/P-18:1(9Z)); PC(6:2(3E,5E)/14:2(11E,13E)); PC(DiMe(11,3)/18:1(12Z)-2OH(9,10)); PC(DiMe(11,3)/18:1(12Z)-O(9S,10R)); PC(DiMe(11,3)/18:1(9Z)-O(12,13)); PC(DiMe(11,3)/18:2(10E,12Z)+=O(9)); PC(DiMe(11,3)/18:2(9Z,11E)+=O(13)); PC(DiMe(11,3)/18:3(10,12,15)-OH(9)); PC(DiMe(11,3)/18:3(9,11,15)-OH(13)); PC(DiMe(11,3)/20:3(5Z,11Z,14Z)-O(8,9)); PC(DiMe(11,3)/20:3(5Z,8Z,11Z)-O(14R,15S)); PC(DiMe(11,3)/20:3(5Z,8Z,14Z)-O(11S,12R)); PC(DiMe(11,3)/20:3(6,8,11)-OH(5)); PC(DiMe(11,3)/20:3(8Z,11Z,14Z)-2OH(5,6)); PC(DiMe(11,3)/20:3(8Z,11Z,14Z)-O(5,6)); PC(DiMe(11,3)/20:4(5E,8Z,12Z,14Z)-OH(11R)); PC(DiMe(11,3)/20:4(5Z,7E,11Z,14Z)-OH(9)); PC(DiMe(11,3)/20:4(5Z,8Z,10E,14Z)-OH(12S)); PC(DiMe(11,3)/20:4(5Z,8Z,11Z,13E)+=O(15)); PC(DiMe(11,3)/20:4(5Z,8Z,11Z,13E)-OH(15S)); PC(DiMe(11,3)/20:4(5Z,8Z,11Z,14Z)-OH(16R)); PC(DiMe(11,3)/20:4(5Z,8Z,11Z,14Z)-OH(17)); PC(DiMe(11,3)/20:4(5Z,8Z,11Z,14Z)-OH(18R)); PC(DiMe(11,3)/20:4(5Z,8Z,11Z,14Z)-OH(19S)); PC(DiMe(11,3)/20:4(5Z,8Z,11Z,14Z)-OH(20)); PC(DiMe(11,3)/20:4(6E,8Z,11Z,13E)-2OH(5S,15S)); PC(DiMe(11,3)/20:4(6E,8Z,11Z,14Z)+=O(5)); PC(DiMe(11,3)/20:4(6E,8Z,11Z,14Z)-OH(5S)); PC(DiMe(11,3)/20:4(6Z,8E,10E,14Z)-2OH(5S,12R)); PC(DiMe(11,3)/20:4(7E,9E,11Z,13E)-3OH(5S,6R,15S)); PC(DiMe(11,3)/20:4(8Z,11Z,14Z,17Z)-2OH(5S,6R)); PC(DiMe(11,3)/20:5(5Z,8Z,10E,14Z,17Z)-OH(12)); PC(DiMe(11,3)/20:5(5Z,8Z,11Z,14Z,16E)-OH(18)); PC(DiMe(11,3)/20:5(5Z,8Z,11Z,14Z,16E)-OH(18R)); PC(DiMe(11,3)/20:5(6E,8Z,11Z,14Z,17Z)-OH(5)); PC(DiMe(11,3)/20:5(7Z,9Z,11E,13E,17Z)-3OH(5,6,15)); PC(DiMe(11,3)/22:5(4Z,7Z,10Z,13Z,19Z)-O(16,17)); PC(DiMe(11,3)/22:6(4Z,7Z,10Z,12E,16Z,19Z)-OH(14)); PC(DiMe(11,3)/22:6(4Z,7Z,10Z,13E,15E,19Z)-OH(17)); PC(DiMe(11,3)/22:6(4Z,7Z,11E,13Z,15E,19Z)-2OH(10S,17)); PC(DiMe(11,3)/22:6(4Z,8Z,10Z,13Z,16Z,19Z)-OH(7)); PC(DiMe(11,3)/22:6(5Z,7Z,10Z,13Z,16Z,19Z)-OH(4)); PC(DiMe(11,3)/22:6(5Z,8E,10Z,13Z,15E,19Z)-2OH(7S, 17S)); PC(DiMe(11,3)/5-iso PGF2VI); PC(DiMe(11,3)/6 keto-PGF1alpha); PC(DiMe(11,3)/DiMe(11,3)); PC(DiMe(11,3)/DiMe(11,5)); PC(DiMe(11,3)/DiMe(13,5)); PC(DiMe(11,3)/DiMe(9,3)); PC(DiMe(11,3)/DiMe(9,5)); PC(DiMe(11,3)/LTE4); PC(DiMe(11,3)/MonoMe(11,3)); PC(DiMe(11,3)/MonoMe(11,5)); PC(DiMe(11,3)/MonoMe(13,5)); PC(DiMe(11,3)/MonoMe(9,5)); PC(DiMe(11,3)/PGD1); PC(DiMe(11,3)/PGD2); PC(DiMe(11,3)/PGE1); PC(DiMe(11,3)/PGE2); PC(DiMe(11,3)/PGF1alpha); PC(DiMe(11,3)/PGF2alpha); PC(DiMe(11,3)/PGJ2); PC(DiMe(11,3)/TXB2); PC(DiMe(11,5)/18:1(12Z)-2OH(9,10)); PC(DiMe(11,5)/18:1(12Z)-O(9S,10R)); PC(DiMe(11,5)/18:1(9Z)-O(12,13)); PC(DiMe(11,5)/18:2(10E,12Z)+=O(9)); PC(DiMe(11,5)/18:2(9Z,11E)+=O(13)); PC(DiMe(11,5)/18:3(10,12,15)-OH(9)); PC(DiMe(11,5)/18:3(9,11,15)-OH(13)); PC(DiMe(11,5)/20:3(5Z,11Z,14Z)-O(8,9)); PC(DiMe(11,5)/20:3(5Z,8Z,11Z)-O(14R,15S)); PC(DiMe(11,5)/20:3(5Z,8Z,14Z)-O(11S,12R)); PC(DiMe(11,5)/20:3(6,8,11)-OH(5)); PC(DiMe(11,5)/20:3(8Z,11Z,14Z)-2OH(5,6)); PC(DiMe(11,5)/20:3(8Z,11Z,14Z)-O(5,6)); PC(DiMe(11,5)/20:4(5E,8Z,12Z,14Z)-OH(11R)); PC(DiMe(11,5)/20:4(5Z,7E,11Z,14Z)-OH(9)); PC(DiMe(11,5)/20:4(5Z,8Z,10E,14Z)-OH(12S)); PC(DiMe(11,5)/20:4(5Z,8Z,11Z,13E)+=O(15)); PC(DiMe(11,5)/20:4(5Z,8Z,11Z,13E)-OH(15S)); PC(DiMe(11,5)/20:4(5Z,8Z,11Z,14Z)-OH(16R)); PC(DiMe(11,5)/20:4(5Z,8Z,11Z,14Z)-OH(17)); PC(DiMe(11,5)/20:4(5Z,8Z,11Z,14Z)-OH(18R)); PC(DiMe(11,5)/20:4(5Z,8Z,11Z,14Z)-OH(19S)); PC(DiMe(11,5)/20:4(5Z,8Z,11Z,14Z)-OH(20)); PC(DiMe(11,5)/20:4(6E,8Z,11Z,13E)-2OH(5S,15S)); PC(DiMe(11,5)/20:4(6E,8Z,11Z,14Z)+=O(5)); PC(DiMe(11,5)/20:4(6E,8Z,11Z,14Z)-OH(5S)); PC(DiMe(11,5)/20:4(6Z,8E,10E,14Z)-2OH(5S,12R)); PC(DiMe(11,5)/20:4(7E,9E,11Z,13E)-3OH(5S,6R,15S)); PC(DiMe(11,5)/20:4(8Z,11Z,14Z,17Z)-2OH(5S,6R)); PC(DiMe(11,5)/20:5(5Z,8Z,10E,14Z,17Z)-OH(12)); PC(DiMe(11,5)/20:5(5Z,8Z,11Z,14Z,16E)-OH(18)); PC(DiMe(11,5)/20:5(5Z,8Z,11Z,14Z,16E)-OH(18R)); PC(DiMe(11,5)/20:5(6E,8Z,11Z,14Z,17Z)-OH(5)); PC(DiMe(11,5)/20:5(7Z,9Z,11E,13E,17Z)-3OH(5,6,15)); PC(DiMe(11,5)/22:5(4Z,7Z,10Z,13Z,19Z)-O(16,17)); PC(DiMe(11,5)/22:6(4Z,7Z,10Z,12E,16Z,19Z)-OH(14)); PC(DiMe(11,5)/22:6(4Z,7Z,10Z,13E,15E,19Z)-OH(17)); PC(DiMe(11,5)/22:6(4Z,7Z,11E,13Z,15E,19Z)-2OH(10S,17)); PC(DiMe(11,5)/22:6(4Z,8Z,10Z,13Z,16Z,19Z)-OH(7)); PC(DiMe(11,5)/22:6(5Z,7Z,10Z,13Z,16Z,19Z)-OH(4)); PC(DiMe(11,5)/22:6(5Z,8E,10Z,13Z,15E,19Z)-2OH(7S, 17S)); PC(DiMe(11,5)/5-iso PGF2VI); PC(DiMe(11,5)/6 keto-PGF1alpha); PC(DiMe(11,5)/DiMe(11,3)); PC(DiMe(11,5)/DiMe(11,5)); PC(DiMe(11,5)/DiMe(13,5)); PC(DiMe(11,5)/DiMe(9,3)); PC(DiMe(11,5)/DiMe(9,5)); PC(DiMe(11,5)/LTE4); PC(DiMe(11,5)/MonoMe(11,3)); PC(DiMe(11,5)/MonoMe(11,5)); PC(DiMe(11,5)/MonoMe(13,5)); PC(DiMe(11,5)/MonoMe(9,5)); PC(DiMe(11,5)/PGD1); PC(DiMe(11,5)/PGD2); PC(DiMe(11,5)/PGE1); PC(DiMe(11,5)/PGE2); PC(DiMe(11,5)/PGF1alpha); PC(DiMe(11,5)/PGF2alpha); PC(DiMe(11,5)/PGJ2); PC(DiMe(11,5)/TXB2); PC(DiMe(13,5)/18:1(12Z)-2OH(9,10)); PC(DiMe(13,5)/18:1(12Z)-O(9S,10R)); PC(DiMe(13,5)/18:1(9Z)-O(12,13)); PC(DiMe(13,5)/18:2(10E,12Z)+=O(9)); PC(DiMe(13,5)/18:2(9Z,11E)+=O(13)); PC(DiMe(13,5)/18:3(10,12,15)-OH(9)); PC(DiMe(13,5)/18:3(9,11,15)-OH(13)); PC(DiMe(13,5)/20:3(5Z,11Z,14Z)-O(8,9)); PC(DiMe(13,5)/20:3(5Z,8Z,11Z)-O(14R,15S)); PC(DiMe(13,5)/20:3(5Z,8Z,14Z)-O(11S,12R)); PC(DiMe(13,5)/20:3(6,8,11)-OH(5)); PC(DiMe(13,5)/20:3(8Z,11Z,14Z)-2OH(5,6)); PC(DiMe(13,5)/20:3(8Z,11Z,14Z)-O(5,6)); PC(DiMe(13,5)/20:4(5E,8Z,12Z,14Z)-OH(11R)); PC(DiMe(13,5)/20:4(5Z,7E,11Z,14Z)-OH(9)); PC(DiMe(13,5)/20:4(5Z,8Z,10E,14Z)-OH(12S)); PC(DiMe(13,5)/20:4(5Z,8Z,11Z,13E)+=O(15)); PC(DiMe(13,5)/20:4(5Z,8Z,11Z,13E)-OH(15S)); PC(DiMe(13,5)/20:4(5Z,8Z,11Z,14Z)-OH(16R)); PC(DiMe(13,5)/20:4(5Z,8Z,11Z,14Z)-OH(17)); PC(DiMe(13,5)/20:4(5Z,8Z,11Z,14Z)-OH(18R)); PC(DiMe(13,5)/20:4(5Z,8Z,11Z,14Z)-OH(19S))

Protein: Probable phospholipid-transporting ATPase VA (gene ATP10A, UniProt O60312, HMDBP01169, locus 15q11.2); also called ATPase class V type 10A, Aminophospholipid translocase VA (part 10 of 22)